ROS Detoxification in Helicobacter pylori 26695
Subsystem of iIT341 (SBRG/bigg_models), a genome-scale metabolic model of Helicobacter pylori 26695. It holds 3 reactions and 3 genes.

1. Catalase, EC 1.11.1.21, 1.11.1.6
   2 Hydrogen peroxide -> 2 H2O + O2  (cytosol)
   Genes: HP0875

2. CCP, EC 1.11.1.5
   2 H+ + 2 Ferrocytochrome c-553 + Hydrogen peroxide -> 2 Ferricytochrome c-553 + 2 H2O  (cytosol)
   Genes: HP1461

3. Superoxide dismutase, EC 1.15.1.1
   2 Superoxide anion + 2 H+ -> O2 + Hydrogen peroxide  (cytosol)
   Genes: HP0389

Genes: HP0875, HP1461, HP0389